Transport in an organism or community that the file does not name
Subsystem of SRR9220673.asm1 (Gibbons-Lab/2021_microbiome_course_data), a genome-scale metabolic model of an organism or community that the file does not name. It holds 142 reactions and 148 genes.
The model file names no subsystems; reactions are grouped by the subsystem or pathway that their identifiers have in BiGG, VMH, KEGG or MetaCyc, so a group may be only a fragment of its pathway.

1. 2  hydroxymethyl phenol transport inout via proton symport
   2 Hydroxymethyl phenol [extracellular space] + H+ [extracellular space] <=> 2 Hydroxymethyl phenol [cytosol] + H+ [cytosol]

2. 2 Phosphoglycolate transport inout via proton symport
   2-Phosphoglycolate [extracellular space] + H+ [extracellular space] <=> 2-Phosphoglycolate [cytosol] + H+ [cytosol]

3. 3 methylbutanoic acid transport H symport
   3 methylbutanoic acid [cytosol] + H+ [cytosol] <=> 3 methylbutanoic acid [extracellular space] + H+ [extracellular space]

4. L arabinitol transport via passive diffusion
   L Arabinitol [extracellular space] <=> L Arabinitol [cytosol]

5. N-Acetyl-D-glucosamine transport via PEP:Pyr PTS
   N-Acetyl-D-glucosamine [extracellular space] + Phosphoenolpyruvate [cytosol] => N-Acetyl-D-glucosamine 6-phosphate [cytosol] + Pyruvate [cytosol]
   Genes: k141_146_4 or (k141_115_47 and k141_387_17) or (k141_115_47 and k141_387_17 and k141_98_32)

6. Galactose transport via PTS
   D-Galactose [extracellular space] + Phosphoenolpyruvate [cytosol] <=> D-Galactose 6-phosphate [cytosol] + Pyruvate [cytosol]
   Genes: k141_115_47 and k141_387_17

7. Lactose transport via PEP:Pyr PTS
   Lactose [extracellular space] + Phosphoenolpyruvate [cytosol] <=> Lactose-6-phosphate [cytosol] + Pyruvate [cytosol]

8. L-alanine transport via ABC system
   L-Alanine [extracellular space] + ATP [cytosol] + H2O [cytosol] => ADP [cytosol] + L-Alanine [cytosol] + H+ [cytosol] + Phosphate [cytosol]
   Genes: k141_130_19 or k141_143_10 or k141_143_9 or k141_20_5 or k141_99_1 or (k141_275_24 and k141_275_25 and k141_275_26 and k141_275_27)

9. Arbutin transport via PEPPyr PTS
   Arbutin [extracellular space] + Phosphoenolpyruvate [cytosol] => Arbutin 6-phosphate [cytosol] + Pyruvate [cytosol]
   Genes: k141_387_17 or (k141_115_47 and k141_387_17) or (k141_115_47 and k141_146_4 and k141_387_17)

10. L-arabinose transport via ABC system, EC 3.6.3.17
   L-Arabinose [extracellular space] + ATP [cytosol] + H2O [cytosol] => ADP [cytosol] + L-Arabinose [cytosol] + H+ [cytosol] + Phosphate [cytosol]
   Genes: k141_322_16 and k141_322_17 and k141_322_18

11. L-arabinose transport via proton symport
   L-Arabinose [extracellular space] + H+ [extracellular space] => L-Arabinose [cytosol] + H+ [cytosol]
   Genes: k141_270_21 or k141_364_46

12. L-aspartate transport via ABC system, EC 3.6.3.21
   L-Aspartate [extracellular space] + ATP [cytosol] + H2O [cytosol] => ADP [cytosol] + L-Aspartate [cytosol] + H+ [cytosol] + Phosphate [cytosol]
   Genes: k141_130_19 or k141_143_10 or k141_143_9 or k141_20_5 or k141_99_1 or (k141_143_10 and k141_143_9) or (k141_143_9 and k141_99_1 and k141_99_3)

13. L aspartate reversible transport via proton symport
   L-Aspartate [extracellular space] + H+ [extracellular space] => L-Aspartate [cytosol] + H+ [cytosol]
   Genes: k141_319_7

14. Biotin ABC transporter
   ATP [cytosol] + Biotin [extracellular space] + H2O [cytosol] => ADP [cytosol] + Biotin [cytosol] + H+ [cytosol] + Phosphate [cytosol]
   Genes: k141_110_10 and k141_110_11 and k141_110_12 and k141_123_4

15. Benzaldehyde transport
   Benzaldehyde [cytosol] <=> Benzaldehyde [extracellular space]

16. Calcium efflux  via ABC system, EC 3.6.3.8
   ATP [cytosol] + Calcium [cytosol] + H2O [cytosol] => ADP [cytosol] + Calcium [extracellular space] + H+ [cytosol] + Phosphate [cytosol]
   Genes: k141_202_15

17. Cadmium transport out via ABC system, EC 3.6.3.3, 3.6.3.46
   ATP [cytosol] + Cadmium [cytosol] + H2O [cytosol] => ADP [cytosol] + Cadmium [extracellular space] + H+ [cytosol] + Phosphate [cytosol]
   Genes: k141_24_14 or k141_267_15

18. Choline transport via ABC system
   ATP [cytosol] + Choline [extracellular space] + H2O [cytosol] => ADP [cytosol] + Choline [cytosol] + H+ [cytosol] + Phosphate [cytosol]
   Genes: k141_127_1 or k141_19_6 or k141_346_57 or (k141_316_10 and k141_68_29)

19. L-cysteine transport via ABC system, EC 3.6.3.21
   ATP [cytosol] + L-Cysteine [extracellular space] + H2O [cytosol] => ADP [cytosol] + L-Cysteine [cytosol] + H+ [cytosol] + Phosphate [cytosol]
   Genes: k141_130_19 or k141_143_10 or k141_143_9 or k141_20_5 or k141_99_1 or (k141_143_9 and k141_20_4)

20. Major Facilitator(MFS) TCDB:2.A.1.14.6
   Chloride [extracellular space] <=> Chloride [cytosol]

21. D-alanine transport via proton symport
   D-Alanine [extracellular space] + H+ [extracellular space] => D-Alanine [cytosol] + H+ [cytosol]
   Genes: k141_141_4 or k141_253_3 or k141_72_37

22. Dodecanoate transport via proton symport
   Dodecanoate (n-C12:0) [periplasm] + H+ [periplasm] => Dodecanoate (n-C12:0) [cytosol] + H+ [cytosol]

23. Dextrin transport in via proton symport
   Dextrin [extracellular space] + H+ [extracellular space] => Dextrin [cytosol] + H+ [cytosol]

24. Dipeptide transport via ABC system  cgly
   ATP [cytosol] + Cys Gly [extracellular space] + H2O [cytosol] => ADP [cytosol] + Cys Gly [cytosol] + H+ [cytosol] + Phosphate [cytosol]
   Genes: k141_402_2 and k141_402_3 and k141_402_6 and k141_68_39

25. 5-Deoxy-D-ribose transport by diffusion
   5'-deoxyribose [cytosol] => 5'-deoxyribose [extracellular space]

26. D-serine transport via proton symport
   H+ [extracellular space] + D-Serine [extracellular space] => H+ [cytosol] + D-Serine [cytosol]
   Genes: k141_141_4 or k141_72_37

27. 1-deoxy-d-xyluose transport
   1-deoxy-D-xylulose [extracellular space] <=> 1-deoxy-D-xylulose [periplasm]

28. Iron (II) transport via ABC system
   ATP [cytosol] + Fe2+ [extracellular space] + H2O [cytosol] => ADP [cytosol] + Fe2+ [cytosol] + H+ [cytosol] + Phosphate [cytosol]
   Genes: k141_225_10 or k141_269_6 or k141_346_47 or k141_433_1 or k141_49_6 or (k141_225_9 and k141_433_1) or (k141_269_6 and k141_269_7)

29. Iron (III) transport via ABC system, EC 3.6.3.30
   ATP [cytosol] + Iron (Fe3+) [extracellular space] + H2O [cytosol] => ADP [cytosol] + Iron (Fe3+) [cytosol] + H+ [cytosol] + Phosphate [cytosol]
   Genes: k141_242_5 or k141_285_6 or k141_433_1 or k141_433_2 or (k141_225_10 and k141_225_9) or (k141_433_1 and k141_433_2) or (k141_433_2 and k141_98_21)

30. Iron  III  dicitrate transport via ABC system
   ATP [cytosol] + 2 Citrate [extracellular space] + Iron (Fe3+) [extracellular space] + H2O [cytosol] => ADP [cytosol] + 2 Citrate [cytosol] + Iron (Fe3+) [cytosol] + H+ [cytosol] + Phosphate [cytosol]
   Genes: k141_225_9 or k141_433_2 or (k141_242_5 and k141_433_2)

31. D-fructose transport via PEP:Pyr PTS
   D-Fructose [extracellular space] + Phosphoenolpyruvate [cytosol] => D-Fructose 1-phosphate [cytosol] + Pyruvate [cytosol]
   Genes: k141_392_4 or k141_72_35 or (k141_115_47 and k141_387_17) or (k141_392_5 and k141_392_6) or (k141_115_47 and k141_387_17 and k141_392_5) or (k141_115_47 and k141_387_17 and k141_72_35) or (k141_392_4 and k141_392_5 and k141_392_6)

32. L-Fucose transport (transport mechanism unknown - evidence from biolog data)
   L-Fucose [extracellular space] <=> L-Fucose [cytosol]

33. Fumarate reversible transport via symport
   Fumarate [extracellular space] + H+ [extracellular space] => Fumarate [cytosol] + H+ [cytosol]
   Genes: k141_319_7

34. Galactomannan transport via ABC system
   ATP [cytosol] + Galactomannan(n=4 repeat units mannose, alpha-1,4 man) [extracellular space] + H2O [cytosol] => ADP [cytosol] + Galactomannan(n=4 repeat units mannose, alpha-1,4 man) [cytosol] + H+ [cytosol] + Phosphate [cytosol]
   Genes: k141_402_6 and k141_68_36 and k141_68_37 and k141_68_39

35. Galactomannan transport via ABC system
   ATP [cytosol] + Galactomannan(n=6 repeat units mannose, alpha-1,4 man) [extracellular space] + H2O [cytosol] => ADP [cytosol] + Galactomannan(n=6 repeat units mannose, alpha-1,4 man) [cytosol] + H+ [cytosol] + Phosphate [cytosol]
   Genes: k141_402_6 and k141_68_36 and k141_68_37 and k141_68_39

36. Galactitol transport via PEP:Pyr PTS
   Galactitol [extracellular space] + Phosphoenolpyruvate [cytosol] => Galactitol 1-phosphate [cytosol] + Pyruvate [cytosol]
   Genes: k141_115_47 and k141_387_17

37. D-galactose transport via ABC system, EC 3.6.3.17
   ATP [cytosol] + D-Galactose [extracellular space] + H2O [cytosol] => ADP [cytosol] + D-Galactose [cytosol] + H+ [cytosol] + Phosphate [cytosol]
   Genes: k141_366_87 or (k141_161_4 and k141_227_8)

38. D galactose transport in via proton symport
   D-Galactose [extracellular space] + H+ [extracellular space] => D-Galactose [cytosol] + H+ [cytosol]
   Genes: k141_364_46

39. D-glucosamine transport via PEP:Pyr PTS
   D-Glucosamine [extracellular space] + Phosphoenolpyruvate [cytosol] => D-Glucosamine 6-phosphate [cytosol] + Pyruvate [cytosol]
   Genes: k141_113_5 or k141_242_19 or (k141_115_47 and k141_387_17) or (k141_115_47 and k141_387_17 and k141_98_32)

40. Glucomannan transport via ABC system
   ATP [cytosol] + Glucomannan (n=4 repeat units, glc beta-1,4 man) [extracellular space] + H2O [cytosol] => ADP [cytosol] + Glucomannan (n=4 repeat units, glc beta-1,4 man) [cytosol] + H+ [cytosol] + Phosphate [cytosol]
   Genes: k141_402_6 and k141_68_36 and k141_68_37 and k141_68_39

41. Glucomannan transport via ABC system
   ATP [cytosol] + Glucomannan (n=6 repeat units, glc beta-1,4 man) [extracellular space] + H2O [cytosol] => ADP [cytosol] + Glucomannan (n=6 repeat units, glc beta-1,4 man) [cytosol] + H+ [cytosol] + Phosphate [cytosol]
   Genes: k141_402_6 and k141_68_36 and k141_68_37 and k141_68_39

42. D-glucose transport via ABC system, EC 3.6.3.17
   ATP [cytosol] + D-Glucose [extracellular space] + H2O [cytosol] => ADP [cytosol] + D-Glucose [cytosol] + H+ [cytosol] + Phosphate [cytosol]
   Genes: (k141_161_4 and k141_227_8) or (k141_322_16 and k141_322_9) or (k141_241_5 and k141_322_9 and k141_364_38) or (k141_10_6 and k141_241_5 and k141_258_9 and k141_433_10)

43. D-glucose transport via PEP:Pyr PTS
   D-Glucose [extracellular space] + Phosphoenolpyruvate [cytosol] => D-Glucose 6-phosphate [cytosol] + Pyruvate [cytosol]
   Genes: k141_146_4 or k141_242_19 or (k141_115_47 and k141_387_17) or (k141_115_47 and k141_387_17 and k141_98_32)

44. L-glutamine transport via ABC system, EC 3.6.3.21
   ATP [cytosol] + L-Glutamine [extracellular space] + H2O [cytosol] => ADP [cytosol] + L-Glutamine [cytosol] + H+ [cytosol] + Phosphate [cytosol]
   Genes: k141_130_19 or k141_143_10 or k141_143_9 or k141_20_5 or k141_2_43 or k141_99_1 or (k141_143_10 and k141_143_9) or (k141_143_10 and k141_143_8 and k141_143_9) or (k141_143_10 and k141_143_8 and k141_20_5) or (k141_111_1 and k141_99_1 and k141_99_2 and k141_99_3)

45. Glucan transport via ATP transporter
   ATP [cytosol] + Beta-1,3/1,4-glucan (Barley, n=6, Glc beta1->3,4 Glc) [extracellular space] + H2O [cytosol] => ADP [cytosol] + Beta-1,3/1,4-glucan (Barley, n=6, Glc beta1->3,4 Glc) [cytosol] + H+ [cytosol] + Phosphate [cytosol]
   Genes: k141_402_6

46. Glucan transport via ATP transporter
   ATP [cytosol] + Beta-1,3/1,4-glucan (Barley, n=4, Glc beta1->3,4 Glc) [extracellular space] + H2O [cytosol] => ADP [cytosol] + Beta-1,3/1,4-glucan (Barley, n=4, Glc beta1->3,4 Glc) [cytosol] + H+ [cytosol] + Phosphate [cytosol]
   Genes: k141_402_6

47. L-glutamate transport via ABC system, EC 3.6.3.21
   ATP [cytosol] + L-Glutamate [extracellular space] + H2O [cytosol] => ADP [cytosol] + L-Glutamate [cytosol] + H+ [cytosol] + Phosphate [cytosol]
   Genes: k141_130_19 or k141_143_10 or k141_143_9 or k141_20_5 or k141_99_1 or (k141_143_10 and k141_143_9) or (k141_143_9 and k141_99_1 and k141_99_3)

48. L glutamate transport via proton symport  reversible
   L-Glutamate [extracellular space] + H+ [extracellular space] => L-Glutamate [cytosol] + H+ [cytosol]
   Genes: k141_319_7

49. Na+/glutamate symport
   L-Glutamate [extracellular space] + Sodium [extracellular space] => L-Glutamate [cytosol] + Sodium [cytosol]
   Genes: k141_319_7

50. Glycine betaine transport via ABC system
   ATP [cytosol] + Glycine betaine [extracellular space] + H2O [cytosol] => ADP [cytosol] + Glycine betaine [cytosol] + H+ [cytosol] + Phosphate [cytosol]
   Genes: k141_120_10 or k141_127_1 or k141_19_6 or k141_268_14 or k141_316_3 or (k141_316_10 and k141_68_29)

51. Sn-Glycerol 3-phosphate transport via ABC system, EC 3.6.3.20
   ATP [cytosol] + Glycerol 3-phosphate [extracellular space] + H2O [cytosol] => ADP [cytosol] + Glycerol 3-phosphate [cytosol] + H+ [cytosol] + Phosphate [cytosol]
   Genes: (k141_433_10 and k141_433_11) or (k141_241_5 and k141_270_21 and k141_364_38)

52. Glycine transport via ABC system
   ATP [cytosol] + Glycine [periplasm] + H2O [cytosol] => ADP [cytosol] + Glycine [cytosol] + H+ [cytosol] + Phosphate [cytosol]
   Genes: (k141_143_9 and k141_99_1) or (k141_275_24 and k141_275_25 and k141_275_26)

53. Glutathione transport
   ATP [cytosol] + Reduced glutathione [extracellular space] + H2O [cytosol] => ADP [cytosol] + Reduced glutathione [cytosol] + H+ [cytosol] + Phosphate [cytosol]
   Genes: k141_68_37 or (k141_141_20 and k141_141_24) or (k141_141_24 and k141_68_39) or (k141_143_10 and k141_143_9) or (k141_143_9 and k141_20_4) or (k141_141_20 and k141_141_21 and k141_141_24) or (k141_141_20 and k141_141_24 and k141_68_38) or (k141_141_21 and k141_141_24 and k141_68_39) or (k141_141_24 and k141_68_38 and k141_68_39)

54. H2s transport (diffusion)
   Hydrogen sulfide [cytosol] <=> Hydrogen sulfide [extracellular space]
   Genes: none (spontaneous)

55. Bicarbonate transport via ABC
   ATP [cytosol] + H2O [cytosol] + Bicarbonate [extracellular space] => ADP [cytosol] + H+ [cytosol] + Bicarbonate [cytosol] + Phosphate [cytosol]
   Genes: k141_366_99

56. Hexanesulfonate transport via ABC system
   ATP [cytosol] + H2O [cytosol] + Hexanesulfonate [extracellular space] => ADP [cytosol] + H+ [cytosol] + Hexanesulfonate [cytosol] + Phosphate [cytosol]
   Genes: k141_19_6

57. L-histidine transport via ABC system, EC 3.6.3.21
   ATP [cytosol] + H2O [cytosol] + L-Histidine [extracellular space] => ADP [cytosol] + H+ [cytosol] + L-Histidine [cytosol] + Phosphate [cytosol]
   Genes: k141_130_19 or k141_143_10 or k141_143_9 or k141_20_5 or k141_99_1 or k141_99_3

58. Hydroxymethl pyrimidine phosphate ABC transport
   4-Amino-5-hydroxymethyl-2-methylpyrimidine [extracellular space] + ATP [cytosol] + H2O [cytosol] => 4-Amino-5-hydroxymethyl-2-methylpyrimidine [cytosol] + ADP [cytosol] + H+ [cytosol] + Phosphate [cytosol]
   Genes: k141_274_8

59. Hydroquinone transport inout via proton symport
   H+ [extracellular space] + Hydroquinone [extracellular space] <=> H+ [cytosol] + Hydroquinone [cytosol]

60. L-isoleucine transport via ABC system
   ATP [cytosol] + H2O [cytosol] + L-Isoleucine [extracellular space] => ADP [cytosol] + H+ [cytosol] + L-Isoleucine [cytosol] + Phosphate [cytosol]
   Genes: k141_130_19 or k141_143_10 or k141_143_9 or k141_20_5 or k141_99_1 or (k141_275_24 and k141_275_25 and k141_275_26 and k141_275_27)

61. Inositol transport in via ABC transport
   ATP [cytosol] + H2O [cytosol] + Myo-Inositol [extracellular space] => ADP [cytosol] + H+ [cytosol] + Myo-Inositol [cytosol] + Phosphate [cytosol]
   Genes: k141_227_8 and k141_241_5 and k141_258_8 and k141_322_18

62. Potassium ABC transporter, EC 3.6.3.10, 3.6.3.12
   ATP [cytosol] + H2O [cytosol] + Potassium [extracellular space] => ADP [cytosol] + H+ [cytosol] + Potassium [cytosol] + Phosphate [cytosol]
   Genes: k141_269_2

63. Potassium transport via uniport (facilitated diffusion)
   Potassium [extracellular space] <=> Potassium [cytosol]
   Genes: k141_113_41 or k141_239_8

64. Lactose transport via ABC system (import)
   ATP [cytosol] + H2O [cytosol] + Lactose [extracellular space] => ADP [cytosol] + H+ [cytosol] + Lactose [cytosol] + Phosphate [cytosol]
   Genes: (k141_322_16 and k141_322_9) or (k141_433_10 and k141_433_11)

65. L-leucine transport via ABC system
   ATP [cytosol] + H2O [cytosol] + L-Leucine [extracellular space] => ADP [cytosol] + H+ [cytosol] + L-Leucine [cytosol] + Phosphate [cytosol]
   Genes: k141_130_19 or k141_143_10 or k141_143_9 or k141_20_5 or k141_99_1 or (k141_275_24 and k141_275_25 and k141_275_26 and k141_275_27)

66. Laminoribiose transport via ABC-transporter
   ATP [cytosol] + H2O [cytosol] + Laminaribiose [extracellular space] => ADP [cytosol] + H+ [cytosol] + Laminaribiose [cytosol] + Phosphate [cytosol]
   Genes: k141_161_4 and k141_227_8

67. MALTHPabc
   ATP [cytosol] + H2O [cytosol] + Maltoheptaose [extracellular space] => ADP [cytosol] + H+ [cytosol] + Maltoheptaose [cytosol] + Phosphate [cytosol]
   Genes: k141_241_5 and k141_322_9 and k141_364_38

68. Maltohexaose transport via ABC system
   ATP [cytosol] + H2O [cytosol] + Maltohexaose [extracellular space] => ADP [cytosol] + H+ [cytosol] + Maltohexaose [cytosol] + Phosphate [cytosol]
   Genes: k141_113_15 and k141_241_5 and k141_322_9

69. Maltotriose transport via ABC system, EC 3.6.3
   ATP [cytosol] + H2O [cytosol] + Maltotriose [extracellular space] => ADP [cytosol] + H+ [cytosol] + Maltotriose [cytosol] + Phosphate [cytosol]
   Genes: k141_113_15 or (k141_161_4 and k141_227_8) or (k141_113_15 and k141_241_5 and k141_322_9)

70. Maltose transport via ABC system, EC 3.6.3.19
   ATP [cytosol] + H2O [cytosol] + Maltose [extracellular space] => ADP [cytosol] + H+ [cytosol] + Maltose [cytosol] + Phosphate [cytosol]
   Genes: k141_113_15 or k141_241_5 or (k141_113_14 and k141_113_15) or (k141_113_15 and k141_227_8) or (k141_113_15 and k141_322_9) or (k141_113_15 and k141_364_39) or (k141_161_4 and k141_227_8) or (k141_161_4 and k141_258_9) or (k141_322_16 and k141_322_9) or (k141_241_5 and k141_322_9 and k141_364_38) or (k141_10_6 and k141_241_5 and k141_258_9 and k141_433_10)

71. Maltose transport via PEP:Pyr PTS
   Maltose [extracellular space] + Phosphoenolpyruvate [cytosol] => Maltose 6'-phosphate [cytosol] + Pyruvate [cytosol]
   Genes: (k141_115_47 and k141_387_17) or (k141_115_47 and k141_387_17 and k141_98_32)

72. Malate HNa lactate antiporter
   2 H+ [extracellular space] + L-Lactate [cytosol] + L-Malate [extracellular space] + Sodium [cytosol] => 2 H+ [cytosol] + L-Lactate [extracellular space] + L-Malate [cytosol] + Sodium [extracellular space]
   Genes: k141_242_27

73. L malate reversible transport via proton symport
   H+ [extracellular space] + L-Malate [extracellular space] => H+ [cytosol] + L-Malate [cytosol]
   Genes: k141_319_7

74. Mannobiose transport via ABC transporter
   ATP [cytosol] + H2O [cytosol] + Mannobiose (beta-1,4) [extracellular space] => ADP [cytosol] + H+ [cytosol] + Mannobiose (beta-1,4) [cytosol] + Phosphate [cytosol]
   Genes: k141_402_2

75. Mannotetraose transport via ABC transporter
   ATP [cytosol] + H2O [cytosol] + Mannotetraose [extracellular space] => ADP [cytosol] + H+ [cytosol] + Mannotetraose [cytosol] + Phosphate [cytosol]

76. D-mannose transport via PEP:Pyr PTS
   D-Mannose [extracellular space] + Phosphoenolpyruvate [cytosol] => D-Mannose 6-phosphate [cytosol] + Pyruvate [cytosol]
   Genes: k141_392_4 or k141_72_35 or (k141_115_47 and k141_387_17) or (k141_392_5 and k141_392_6) or (k141_115_47 and k141_387_17 and k141_72_35) or (k141_392_4 and k141_392_5 and k141_392_6) or (k141_115_47 and k141_387_17 and k141_72_35 and k141_98_32)

77. Melibiose transport via ABC system (import)
   ATP [cytosol] + H2O [cytosol] + Melibiose [extracellular space] => ADP [cytosol] + H+ [cytosol] + Melibiose [cytosol] + Phosphate [cytosol]
   Genes: k141_161_4 and k141_227_8

78. L-Methionine S-oxide transport via ABC system
   ATP [cytosol] + H2O [cytosol] + L-Methionine Sulfoxide [extracellular space] => ADP [cytosol] + H+ [cytosol] + L-Methionine Sulfoxide [cytosol] + Phosphate [cytosol]
   Genes: k141_339_26

79. L-Methionine R-oxide transport via ABC system
   ATP [cytosol] + H2O [cytosol] + L-methionine-R-sulfoxide [extracellular space] => ADP [cytosol] + H+ [cytosol] + L-methionine-R-sulfoxide [cytosol] + Phosphate [cytosol]
   Genes: k141_339_26

80. L methionine R oxide transport via ABC system
   ATP [cytosol] + H2O [cytosol] + L methionine R oxide [extracellular space] => ADP [cytosol] + H+ [cytosol] + L methionine R oxide [cytosol] + Phosphate [cytosol]
   Genes: (k141_339_26 and k141_339_27 and k141_339_28) or (k141_111_1 and k141_143_9 and k141_20_4 and k141_20_5)

81. L methionine S oxide transport via ABC system
   ATP [cytosol] + H2O [cytosol] + L Methionine S oxide [extracellular space] => ADP [cytosol] + H+ [cytosol] + L Methionine S oxide [cytosol] + Phosphate [cytosol]
   Genes: (k141_339_26 and k141_339_27 and k141_339_28) or (k141_111_1 and k141_143_9 and k141_20_4 and k141_20_5)

82. L-methionine transport via ABC system
   ATP [cytosol] + H2O [cytosol] + L-Methionine [extracellular space] => ADP [cytosol] + H+ [cytosol] + L-Methionine [cytosol] + Phosphate [cytosol]
   Genes: k141_130_19 or k141_143_10 or k141_143_9 or k141_20_5 or k141_339_27 or k141_99_1 or (k141_339_26 and k141_339_27) or (k141_339_26 and k141_339_28) or (k141_339_26 and k141_339_27 and k141_339_28) or (k141_111_1 and k141_143_9 and k141_20_4 and k141_20_5)

83. D-Mannitol 1-phosphate transport (transport mechanism unknown - evidence from biolog data)
   D-Mannitol 1-phosphate [extracellular space] <=> D-Mannitol 1-phosphate [cytosol]

84. Mannitol transport via PEP:Pyr PTS
   D-Mannitol [extracellular space] + Phosphoenolpyruvate [cytosol] => D-Mannitol 1-phosphate [cytosol] + Pyruvate [cytosol]
   Genes: k141_115_47 and k141_387_17

85. Manganese transport via ABC system, EC 3.6.3.35
   ATP [cytosol] + H2O [cytosol] + Manganese [extracellular space] => ADP [cytosol] + H+ [cytosol] + Manganese [cytosol] + Phosphate [cytosol]
   Genes: k141_127_1 or k141_242_5 or k141_81_4

86. Methanesulfonate transport via ABC system
   ATP [cytosol] + H2O [cytosol] + Methanesulfonate [extracellular space] => ADP [cytosol] + H+ [cytosol] + Methanesulfonate [cytosol] + Phosphate [cytosol]
   Genes: k141_19_6

87. NADH: quinone oxidoreductas, NQR-type
   4 H+ [cytosol] + Sodium [cytosol] + NADH [cytosol] + Ubiquinone-8 [cytosol] => 3 H+ [periplasm] + Sodium [periplasm] + NAD+ [cytosol] + Ubiquinol-8 [cytosol]
   Genes: k141_49_23 and k141_49_24 and k141_49_26

88. Potassium/sodium symport system (periplasm)
   Potassium [periplasm] + Sodium [periplasm] => Potassium [cytosol] + Sodium [cytosol]
   Genes: k141_153_60

89. Ammonia ireversible transport (periplasm)
   H+ [periplasm] + Ammonium [periplasm] => H+ [cytosol] + Ammonium [cytosol]
   Genes: k141_321_22

90. Nickel transport via ABC system, EC 3.6.3.24
   ATP [cytosol] + H2O [cytosol] + Nickel [extracellular space] => ADP [cytosol] + H+ [cytosol] + Nickel [cytosol] + Phosphate [cytosol]
   Genes: k141_339_28 or (k141_141_20 and k141_141_21 and k141_202_7) or (k141_141_20 and k141_141_23 and k141_68_40) or (k141_141_23 and k141_407_15 and k141_68_39 and k141_68_40)

91. Nitrite transport in via proton symport, reversible
   H+ [extracellular space] + Nitrite [extracellular space] => H+ [cytosol] + Nitrite [cytosol]
   Genes: k141_417_7

92. OXAt_1
   Oxalate [extracellular space] <=> Oxalate [cytosol]

93. Phosphate transport via ABC system, EC 3.6.3.27
   ATP [cytosol] + H2O [cytosol] + Phosphate [extracellular space] => ADP [cytosol] + H+ [cytosol] + 2 Phosphate [cytosol]
   Genes: k141_364_23 or k141_364_24 or k141_364_25 or k141_364_26 or (k141_364_23 and k141_364_24) or (k141_364_23 and k141_364_24 and k141_364_25) or (k141_364_23 and k141_364_24 and k141_364_26) or (k141_364_23 and k141_364_24 and k141_364_25 and k141_364_26)

94. Phosphate transport in/out via three Na+ symporter
   3 Sodium [extracellular space] + Phosphate [extracellular space] => 3 Sodium [cytosol] + Phosphate [cytosol]
   Genes: k141_83_8

95. Propanoyl phosphate transport (transport mechanism unknown - evidence from biolog data)
   Propanoyl phosphate [extracellular space] <=> Propanoyl phosphate [cytosol]

96. Diphosphate transport in via ABC system
   ATP [cytosol] + H2O [cytosol] + Diphosphate [extracellular space] => ADP [cytosol] + H+ [cytosol] + Phosphate [cytosol] + Diphosphate [cytosol]
   Genes: k141_364_23 and k141_364_24 and k141_364_25 and k141_364_26

97. Tripeptide Opp3 transport
   ATP [cytosol] + H2O [cytosol] + Proline-histidine-glutamine tripeptide [extracellular space] => ADP [cytosol] + H+ [cytosol] + Phosphate [cytosol] + Proline-histidine-glutamine tripeptide [cytosol]
   Genes: k141_402_2 and k141_402_3 and k141_402_6 and k141_68_36 and k141_68_39

98. L-proline transport via ABC system
   ATP [cytosol] + H2O [cytosol] + L-Proline [extracellular space] => ADP [cytosol] + H+ [cytosol] + Phosphate [cytosol] + L-Proline [cytosol]
   Genes: k141_130_19 or k141_143_10 or k141_143_9 or k141_20_5 or k141_268_14 or k141_316_3 or k141_99_1 or (k141_120_10 and k141_19_7)

99. Putrescine transport via ABC system, EC 3.6.3.31
   ATP [cytosol] + H2O [cytosol] + Putrescine [extracellular space] => ADP [cytosol] + H+ [cytosol] + Phosphate [cytosol] + Putrescine [cytosol]
   Genes: k141_153_95 or k141_153_98 or k141_274_8 or k141_346_57 or k141_85_1 or (k141_153_100 and k141_153_97 and k141_153_98) or (k141_153_100 and k141_153_98 and k141_153_99) or (k141_153_101 and k141_153_95 and k141_153_96 and k141_153_97)

100. Riboflavin transport in via proton symport
   H+ [extracellular space] + Riboflavin C17H20N4O6 [extracellular space] => H+ [cytosol] + Riboflavin C17H20N4O6 [cytosol]
   Genes: k141_68_6 or (k141_110_10 and k141_110_11 and k141_110_12 and k141_68_6)

101. L-rhamnose transport (ATP-dependent)
   ATP [cytosol] + H2O [cytosol] + L-Rhamnose [extracellular space] => ADP [cytosol] + H+ [cytosol] + Phosphate [cytosol] + L-Rhamnose [cytosol]
   Genes: k141_402_6 and k141_68_36 and k141_68_37 and k141_99_2

102. Salicin transport via PEP:Pyr PTS
   Phosphoenolpyruvate [cytosol] + Salicin [extracellular space] => Pyruvate [cytosol] + Salicin 6-phosphate [cytosol]
   Genes: k141_387_17 or (k141_115_47 and k141_387_17) or (k141_115_47 and k141_146_4 and k141_387_17)

103. SALCt
   Salicylate [extracellular space] <=> Salicylate [cytosol]

104. Tripeptide transport
   ATP [cytosol] + H2O [cytosol] + Serine-glutamine-glycine tripeptide [extracellular space] => ADP [cytosol] + H+ [cytosol] + Phosphate [cytosol] + Serine-glutamine-glycine tripeptide [cytosol]
   Genes: k141_402_2 and k141_402_3 and k141_402_6 and k141_68_36 and k141_68_39

105. L-serine transport via ABC system (periplasm)
   ATP [cytosol] + H2O [cytosol] + L-Serine [periplasm] => ADP [cytosol] + H+ [cytosol] + Phosphate [cytosol] + L-Serine [cytosol]
   Genes: k141_275_24 and k141_275_25 and k141_275_26

106. L serine reversible transport via proton symport
   H+ [extracellular space] + L-Serine [extracellular space] => H+ [cytosol] + L-Serine [cytosol]
   Genes: k141_141_4

107. Siderophore Mediated Iron Acquisition: Staphyloferrin B transport via ABC
   ATP [cytosol] + H2O [cytosol] + Iron bound extracellular staphyloferrin A [extracellular space] => ADP [cytosol] + Fe2+ [cytosol] + H+ [cytosol] + Phosphate [cytosol] + Staphyloferrin A [cytosol]
   Genes: k141_225_9 and k141_433_1

108. Siderophore Mediated Iron Acquisition: Staphyloferrin A export
   ATP [cytosol] + H2O [cytosol] + Staphyloferrin A [cytosol] => ADP [cytosol] + H+ [cytosol] + Phosphate [cytosol] + Staphyloferrin A [extracellular space]
   Genes: k141_433_1

109. Spermidine transport via ABC system, EC 3.6.3.31
   ATP [cytosol] + H2O [cytosol] + Spermidine [extracellular space] => ADP [cytosol] + H+ [cytosol] + Phosphate [cytosol] + Spermidine [cytosol]
   Genes: k141_153_100 or k141_153_98 or (k141_153_100 and k141_153_97 and k141_153_98) or (k141_153_100 and k141_153_98 and k141_153_99) or (k141_153_101 and k141_153_95 and k141_153_96 and k141_153_97)

110. Sucrose ABC transporter (periplasm)
   ATP [cytosol] + H2O [cytosol] + Sucrose [periplasm] => ADP [cytosol] + H+ [cytosol] + Phosphate [cytosol] + Sucrose [cytosol]
   Genes: k141_241_5 and k141_270_21 and k141_322_16

111. Sucrose transport via PEP:Pyr PTS
   Phosphoenolpyruvate [cytosol] + Sucrose [extracellular space] => Pyruvate [cytosol] + Sucrose 6-phosphate [cytosol]
   Genes: k141_113_5 or (k141_115_47 and k141_387_17) or (k141_113_5 and k141_115_47 and k141_387_17)

112. Sulfate transport via ABC system, EC 3.6.3.25
   ATP [cytosol] + H2O [cytosol] + Sulfate [extracellular space] => ADP [cytosol] + H+ [cytosol] + Phosphate [cytosol] + Sulfate [cytosol]
   Genes: k141_121_3 or k141_241_7 or k141_285_6 or (k141_121_3 and k141_241_8) or (k141_241_7 and k141_241_8) or (k141_285_3 and k141_285_4 and k141_285_5 and k141_285_6)

113. Sulfur diffusion
   Sulfur [extracellular space] <=> Sulfur [cytosol]
   Genes: none (spontaneous)

114. Taurine transport via ABC system, EC 3.6.3.36
   ATP [cytosol] + H2O [cytosol] + Taurine [extracellular space] => ADP [cytosol] + H+ [cytosol] + Phosphate [cytosol] + Taurine [cytosol]
   Genes: k141_19_6 or k141_19_7 or k141_85_1 or (k141_202_7 and k141_366_49 and k141_366_50)

115. Thiamine transport via ABC system
   ATP [cytosol] + H2O [cytosol] + Thiamin [extracellular space] => ADP [cytosol] + H+ [cytosol] + Phosphate [cytosol] + Thiamin [cytosol]
   Genes: k141_274_8

116. Trehalose  transport via ABC system
   ATP [cytosol] + H2O [cytosol] + Trehalose [extracellular space] => ADP [cytosol] + H+ [cytosol] + Phosphate [cytosol] + Trehalose [cytosol]
   Genes: k141_113_15 or (k141_241_5 and k141_322_9 and k141_364_38)

117. Trehalose transport via PEP:Pyr PTS, EC 2.7.1.69
   Phosphoenolpyruvate [cytosol] + Trehalose [extracellular space] => Pyruvate [cytosol] + Alpha,alpha'-Trehalose 6-phosphate [cytosol]
   Genes: k141_98_32 or (k141_113_5 and k141_115_47 and k141_387_17) or (k141_115_47 and k141_242_19 and k141_387_17)

118. Thiosulfate transport via ABC system, EC 3.6.3.25
   ATP [cytosol] + H2O [cytosol] + Thiosulfate [extracellular space] => ADP [cytosol] + H+ [cytosol] + Phosphate [cytosol] + Thiosulfate [cytosol]
   Genes: k141_121_3 or k141_241_7 or (k141_121_3 and k141_241_8) or (k141_241_7 and k141_241_8) or (k141_285_3 and k141_285_4 and k141_285_5 and k141_285_6)

119. Urate permease
   H+ [extracellular space] + Urate [extracellular space] => H+ [cytosol] + Urate [cytosol]
   Genes: k141_107_12

120. Uracil transport in via proton symport
   H+ [extracellular space] + Uracil [extracellular space] => H+ [cytosol] + Uracil [cytosol]
   Genes: k141_107_12 or k141_339_24

121. L-valine transport via ABC system
   ATP [cytosol] + H2O [cytosol] + L-Valine [extracellular space] => ADP [cytosol] + H+ [cytosol] + Phosphate [cytosol] + L-Valine [cytosol]
   Genes: k141_130_19 or k141_143_10 or k141_143_9 or k141_20_5 or k141_99_1 or (k141_275_24 and k141_275_25 and k141_275_26 and k141_275_27)

122. Xanthine transport in via proton symport
   H+ [extracellular space] + Xanthine [extracellular space] => H+ [cytosol] + Xanthine [cytosol]
   Genes: k141_107_12 or k141_339_24

123. Xylotriose ABC transport
   ATP [cytosol] + H2O [cytosol] + Xylotriose [extracellular space] => ADP [cytosol] + H+ [cytosol] + Phosphate [cytosol] + Xylotriose [cytosol]

124. Oligo-xylan ABC transport
   ATP [cytosol] + H2O [cytosol] + Xylan (4 backbone units, 1 glcur side chain) [extracellular space] => ADP [cytosol] + H+ [cytosol] + Phosphate [cytosol] + Xylan (4 backbone units, 1 glcur side chain) [cytosol]
   Genes: k141_402_6 and k141_68_36 and k141_68_37

125. Xylobiose ABC transport
   ATP [cytosol] + H2O [cytosol] + Xylobiose [extracellular space] => ADP [cytosol] + H+ [cytosol] + Phosphate [cytosol] + Xylobiose [cytosol]

126. D-xylose transport via ABC system
   ATP [cytosol] + H2O [cytosol] + D-Xylose [extracellular space] => ADP [cytosol] + H+ [cytosol] + Phosphate [cytosol] + D-Xylose [cytosol]
   Genes: (k141_148_32 and k141_366_88) or (k141_402_6 and k141_68_36 and k141_68_37)

127. D-xylose transport in via proton symport
   H+ [extracellular space] + D-Xylose [extracellular space] => H+ [cytosol] + D-Xylose [cytosol]
   Genes: k141_270_21

128. Zinc transport via ABC system, EC 3.6.3.5
   ATP [cytosol] + H2O [cytosol] + Zinc [extracellular space] => ADP [cytosol] + H+ [cytosol] + Phosphate [cytosol] + Zinc [cytosol]
   Genes: k141_127_1 or k141_24_14 or k141_274_8 or k141_366_99 or k141_81_24 or (k141_141_20 and k141_141_23 and k141_68_40)

129. Acetoin transport via ABC system
   R Acetoin [extracellular space] + ATP [cytosol] + H2O [cytosol] => R Acetoin [cytosol] + ADP [cytosol] + H+ [cytosol] + Phosphate [cytosol]
   Genes: k141_110_2 or (k141_2_43 and k141_387_9)

130. Acetoin efflux  via ABC system
   R Acetoin [cytosol] + ATP [cytosol] + H2O [cytosol] => R Acetoin [extracellular space] + ADP [cytosol] + H+ [cytosol] + Phosphate [cytosol]
   Genes: k141_2_43 and k141_387_9

131. Cobalt (Co+2) transport via diffusion (extracellular to cytoplasm)
   Co2+ [cytosol] <=> Co2+ [extracellular space]
   Genes: k141_153_74 or k141_161_2

132. Cobalt transport via ABC system
   ATP [cytosol] + Co2+ [extracellular space] + H2O [cytosol] => ADP [cytosol] + Co2+ [cytosol] + H+ [cytosol] + Phosphate [cytosol]
   Genes: k141_110_11 or k141_110_12 or k141_186_51 or (k141_110_10 and k141_110_11 and k141_110_12) or (k141_141_20 and k141_141_23 and k141_68_40)

133. Copper transport via ABC system, EC 3.6.3.4
   ATP [cytosol] + Copper [extracellular space] + H2O [cytosol] => ADP [cytosol] + Copper [cytosol] + H+ [cytosol] + Phosphate [cytosol]
   Genes: k141_343_8 or k141_346_43

134. Copper export via ATPase, EC 3.6.3.4
   ATP [cytosol] + Copper [cytosol] + H2O [cytosol] => ADP [cytosol] + Copper [extracellular space] + H+ [cytosol] + Phosphate [cytosol]
   Genes: k141_343_8 or (k141_343_8 and k141_346_43)

135. D-methionine transport via ABC system
   ATP [cytosol] + H2O [cytosol] + D-Methionine [extracellular space] => ADP [cytosol] + H+ [cytosol] + D-Methionine [cytosol] + Phosphate [cytosol]
   Genes: (k141_339_26 and k141_339_28) or (k141_339_26 and k141_339_27 and k141_339_28) or (k141_111_1 and k141_143_9 and k141_20_4 and k141_20_5)

136. Methionine antiporter
   H+ [extracellular space] + D-Methionine [cytosol] => H+ [cytosol] + D-Methionine [extracellular space]
   Genes: k141_242_27

137. Magnesium transport via ABC system, EC 3.6.3.2
   ATP [cytosol] + H2O [cytosol] + Magnesium [extracellular space] => ADP [cytosol] + H+ [cytosol] + Magnesium [cytosol] + Phosphate [cytosol]
   Genes: k141_153_74 or k141_286_2

138. Magnesium transport in/out via permease (no H+)
   Magnesium [cytosol] <=> Magnesium [extracellular space]
   Genes: k141_141_18 or k141_153_74 or k141_161_2 or k141_303_6

139. Molybdate transport via ABC system, EC 3.6.3.29
   ATP [cytosol] + H2O [cytosol] + Molybdate [extracellular space] => ADP [cytosol] + H+ [cytosol] + Molybdate [cytosol] + Phosphate [cytosol]
   Genes: k141_121_3 or k141_241_11 or k141_241_7 or k141_241_8 or k141_285_5 or (k141_121_3 and k141_241_8) or (k141_241_11 and k141_241_8) or (k141_241_7 and k141_241_8) or (k141_241_11 and k141_241_7 and k141_241_8) or (k141_241_11 and k141_241_8 and k141_241_9) or (k141_241_8 and k141_241_9 and k141_328_4)

140. T06232b, EC 3.6.3.29
   ATP [cytosol] + H2O [cytosol] + Molybdate [cytosol] => ADP [cytosol] + H+ [cytosol] + Molybdate [extracellular space] + Phosphate [cytosol]
   Genes: k141_241_8 and k141_241_9 and k141_328_4

141. D-ribose transport via ABC system, EC 3.6.3.17
   ATP [cytosol] + H2O [cytosol] + D-Ribose [extracellular space] => ADP [cytosol] + H+ [cytosol] + Phosphate [cytosol] + D-Ribose [cytosol]
   Genes: (k141_242_49 and k141_366_88) or (k141_322_16 and k141_322_9) or (k141_366_88 and k141_366_89) or (k141_241_5 and k141_322_9 and k141_364_38) or (k141_366_87 and k141_366_88 and k141_366_89) or (k141_10_6 and k141_241_5 and k141_258_9 and k141_433_10) or (k141_366_87 and k141_366_88 and k141_366_89 and k141_366_90)

142. D ribose transport out via ABC system
   ATP [cytosol] + H2O [cytosol] + D-Ribose [cytosol] => ADP [cytosol] + H+ [cytosol] + Phosphate [cytosol] + D-Ribose [extracellular space]
   Genes: k141_366_87 and k141_366_88 and k141_366_89 and k141_366_90